764299.3 (emmamglass/ProbioticsAndWomensHealth): genome-scale metabolic model of Streptococcus ictaluri 707-05
File 764299.3.sbml in the GitHub repository emmamglass/ProbioticsAndWomensHealth.

The model has 890 reactions, 977 metabolites and 673 genes. Metabolites by compartment: cytosol 925, extracellular 52.
The model file names no subsystems; reactions are grouped by the subsystem or pathway that their identifiers have in BiGG, VMH, KEGG or MetaCyc, so a group may be only a fragment of its pathway.

Subsystems (reactions, genes):
- Purine metabolism: 81, 79
- Reactions with no subsystem: 79, 76
- Pyrimidine metabolism: 66, 51
- Exchange and demand reactions: 53, 0
- Transport: 45, 0
- Fatty acid biosynthesis: 36, 15
- Glycolysis / Gluconeogenesis: 25, 34
- Cysteine and methionine metabolism: 22, 25
- Metabolism of xenobiotics by cytochrome P450: 20, 5
- One carbon pool by folate: 16, 13
- Nicotinate and nicotinamide metabolism: 16, 21
- Arginine and proline metabolism: 15, 22
- Pentose phosphate pathway: 15, 30
- Galactose metabolism: 15, 34
- Phenylalanine, tyrosine and tryptophan biosynthesis: 14, 17
- Fatty acid elongation: 14, 5
- Starch and sucrose metabolism: 13, 23
- Alanine, aspartate and glutamate metabolism: 13, 20
- Folate biosynthesis: 12, 9
- Terpenoid backbone biosynthesis: 12, 14
- Amino sugar and nucleotide sugar metabolism: 11, 14
- Valine, leucine and isoleucine degradation: 11, 4
- Pyruvate metabolism: 10, 22
- Phenylalanine metabolism: 10, 14
- Drug metabolism - other enzymes: 10, 12
- Glycerophospholipid metabolism: 10, 9
- Pantothenate and CoA biosynthesis: 9, 7
- Pentose and glucuronate interconversions: 9, 9
- Fructose and mannose metabolism: 9, 20
- Glycine, serine and threonine metabolism: 8, 14
- Vitamin B6 metabolism: 7, 6
- Peptidoglycan biosynthesis: 7, 8
- Aminobenzoate degradation: 6, 11
- Streptomycin biosynthesis: 6, 11
- Porphyrin and chlorophyll metabolism: 6, 10
- Selenocompound metabolism: 6, 15
- Ubiquinone and other terpenoid-quinone biosynthesis: 6, 5
- Glutathione metabolism: 6, 8
- Glycerolipid metabolism: 6, 12
- Riboflavin metabolism: 5, 9
- Fatty Acid Degradation: 5, 7
- Propanoate metabolism: 5, 8
- Methane metabolism: 5, 6
- Histidine metabolism: 5, 6
- Limonene and pinene degradation: 5, 5
- Tryptophan metabolism: 4, 6
- Glyoxylate and dicarboxylate metabolism: 4, 9
- Benzoate degradation: 4, 4
- Lysine biosynthesis: 4, 10
- Sulfur metabolism: 4, 4
- Drug metabolism - cytochrome P450: 4, 5
- Inositol phosphate metabolism: 3, 4
- D-Glutamine and D-glutamate metabolism: 3, 4
- Xylene degradation: 3, 2
- D-Alanine metabolism: 3, 4
- Lysine degradation: 3, 4
- Nitrotoluene degradation: 3, 2
- Sphingolipid metabolism: 3, 3
- Biotin metabolism: 3, 2
- Thiamine metabolism: 3, 3
- Valine, leucine and isoleucine biosynthesis: 3, 2
- Chlorocyclohexane and chlorobenzene degradation: 3, 3
- Nitrogen metabolism: 3, 7
- Synthesis and degradation of ketone bodies: 3, 3
- Styrene degradation: 2, 4
- Butanoate metabolism: 2, 3
- Carbon fixation in photosynthetic organisms: 2, 6
- Phenylpropanoid biosynthesis: 2, 2
- Ascorbate and aldarate metabolism: 2, 10
- Naphthalene degradation: 2, 2
- Taurine and hypotaurine metabolism: 2, 3
- Aminoacyl-tRNA biosynthesis: 2, 3
- Lipoic acid metabolism: 2, 2
- Arachidonic acid metabolism: 2, 1
- Cyanoamino acid metabolism: 2, 1
- Lipopolysaccharide biosynthesis: 2, 2
- pyoverdine I biosynthesis: 2, 0
- archaetidylserine and archaetidylethanolamine biosynthesis: 2, 0
- glycerol degradation V: 1, 7
- cyanate degradation: 1, 2
- Butirosin and neomycin biosynthesis: 1, 2
- Glycosphingolipid biosynthesis - ganglio series: 1, 3
- Biosynthesis of ansamycins: 1, 4
- Biosynthesis of unsaturated fatty acids: 1, 3
- Biosynthesis of vancomycin group antibiotics: 1, 1
- Caprolactam degradation: 1, 4
- Chloroalkane and chloroalkene degradation: 1, 2
- Tyrosine metabolism: 1, 2
- N-Glycan biosynthesis: 1, 3
- Phosphonate and phosphinate metabolism: 1, 2
- Citrate cycle (TCA cycle): 1, 3
- pyruvate fermentation to acetate and lactate I: 1, 5
- trehalose degradation I (low osmolarity): 1, 1
- superpathway of cytosolic glycolysis (plants), pyruvate dehydrogenase and TCA cycle: 1, 2
- ribose phosphorylation: 1, 1
- molybdenum cofactor biosynthesis: 1, 3
- lactose degradation II: 1, 1
- Retinol metabolism: 1, 1
- superpathway of seleno-compound metabolism: 1, 1
- Biosynthesis of type II polyketide backbone: 1, 1
- Flavone and flavonol biosynthesis: 1, 1
- Steroid hormone biosynthesis: 1, 1
- enterobacterial common antigen biosynthesis: 1, 1
- beta-Alanine metabolism: 1, 1
- unsaturated, even numbered fatty acid beta-oxidation: 1, 1
- superpathway of branched chain amino acid biosynthesis: 1, 0
- iron reduction and absorption: 1, 0
- nitrate reduction I (denitrification): 1, 0
- nitrate reduction V (assimilatory): 1, 0
- superpathway of phospholipid biosynthesis I (bacteria): 1, 0
- hydrogen production I: 1, 0
- nitrite-dependent anaerobic methane oxidation: 1, 0

Biomass reaction Biomass Reaction: 0.4 Protein biosynthesis + 0.15 RNA transcription + 0.05 DNA replication + 0.05 Lipid + 0.2 Cofactor Pool + 20 H2O + 20 ATP => Biomass + 20 ADP + 20 Phosphate